Cardiolipin Biosynthesis CL(16:1(9Z)/22:6(4Z,7Z,10Z,13Z,16Z,19Z)/20:5(5Z,8Z,11Z,14Z,17Z)/22:5(7Z,10Z,13Z,16Z,19Z)) (SMP0289173)

Organism: Mus musculus
Category: Metabolite Pathway / Metabolic

Reactions among these elements:
1. Dihydroxyacetone phosphate + NADH => Glycerol 3-phosphate + NAD; enzyme: Glycerol-3-phosphate dehydrogenase [NAD(+)], cytoplasmic (Gpd1)
2. LysoPA(16:1(9Z)/0:0) + Docosahexaenoyl-CoA => PA(16:1(9Z)/22:6(4Z,7Z,10Z,13Z,16Z,19Z)) + Coenzyme A; enzyme: 1-Acyl-sn-glycerol-3-phosphate acyltransferase epsilon (Agpat5)
3. Cytidine triphosphate + PA(16:1(9Z)/22:6(4Z,7Z,10Z,13Z,16Z,19Z)) => Pyrophosphate + CDP-DG(16:1(9Z)/22:6(4Z,7Z,10Z,13Z,16Z,19Z)); enzyme: Phosphatidate cytidylyltransferase 2 (Cds2)
4. CDP-DG(16:1(9Z)/22:6(4Z,7Z,10Z,13Z,16Z,19Z)) + Glycerol 3-phosphate => PGP(16:1(9Z)/22:6(4Z,7Z,10Z,13Z,16Z,19Z)) + Cytidine monophosphate; enzyme: CDP-diacylglycerol--glycerol-3-phosphate 3-phosphatidyltransferase, mitochondrial (Pgs1)

Proteins:
Glycerol-3-phosphate dehydrogenase [NAD(+)], cytoplasmic (Gpd1, P13707); Glycerol-3-phosphate dehydrogenase [NAD(+)], cytoplasmic (Gpd1, Q5DTS5); 1-Acyl-sn-glycerol-3-phosphate acyltransferase epsilon (Agpat5, Q9D1E8); 1-acyl-sn-glycerol-3-phosphate acyltransferase epsilon (Agpat5, Q8CGN6); Phosphatidate cytidylyltransferase 2 (Cds2, Q99L43); Phosphatidate cytidylyltransferase 2 (Cds2, Q6NSU1); CDP-diacylglycerol--glycerol-3-phosphate 3-phosphatidyltransferase, mitochondrial (Pgs1, Q8BHF7); CDP-diacylglycerol--glycerol-3-phosphate 3-phosphatidyltransferase, mitochondrial (Pgs1, Q8R4R7); Phosphatidylglycerophosphatase and protein-tyrosine phosphatase 1 (Ptpmt1, Q66GT5); Phosphatidylglycerophosphatase and protein-tyrosine phosphatase 1 (Ptpmt1, Q9D622); Glycerol-3-phosphate acyltransferase; Cardiolipin synthase

Genes in the diagram:
Gpam, Crls1

Metabolites:
CDP-DG(16:1(9Z)/22:6(4Z,7Z,10Z,13Z,16Z,19Z)); Coenzyme A; Cytidine monophosphate; Cytidine triphosphate; Dihydroxyacetone phosphate; Docosahexaenoyl-CoA; Glycerol 3-phosphate; Hydrogen Ion; LysoPA(16:1(9Z)/0:0); NAD; NADH; PA(16:1(9Z)/22:6(4Z,7Z,10Z,13Z,16Z,19Z)); PG(16:0/16:0); PGP(16:1(9Z)/22:6(4Z,7Z,10Z,13Z,16Z,19Z)); Phosphate; Pyrophosphate; Water

Description:
Cardiolipin (CL) is an important component of the inner mitochondrial membrane where it constitutes about 20% of the total lipid composition. It is essential for the optimal function of numerous enzymes that are involved in mitochondrial energy metabolism (Wikipedia). Cardiolipin biosynthesis occurs mainly in the mitochondria, but there also exists an alternative synthesis route for CDP-diacylglycerol that takes place in the endoplasmic reticulum. This second route may supplement this pathway. All membrane-localized enzymes are coloured dark green in the image. First, dihydroxyacetone phosphate (or glycerone phosphate) from glycolysis is used by the cytosolic enzyme glycerol-3-phosphate dehydrogenase [NAD(+)] to synthesize sn-glycerol 3-phosphate. Second, the mitochondrial outer membrane enzyme glycerol-3-phosphate acyltransferase esterifies an acyl-group to the sn-1 position of sn-glycerol 3-phosphate to form 1-acyl-sn-glycerol 3-phosphate (lysophosphatidic acid or LPA). Third, the enzyme 1-acyl-sn-glycerol-3-phosphate acyltransferase converts LPA into phosphatidic acid (PA or 1,2-diacyl-sn-glycerol 3-phosphate) by esterifying an acyl-group to the sn-2 position of the glycerol backbone. PA is then transferred to the inner mitochondrial membrane to continue cardiolipin synthesis. Fourth, magnesium-dependent phosphatidate cytidylyltransferase catalyzes the conversion of PA into CDP-diacylglycerol. Fifth, CDP-diacylglycerol--glycerol-3-phosphate 3-phosphatidyltransferase synthesizes phosphatidylglycerophosphate (PGP). Sixth, phosphatidylglycerophosphatase and protein-tyrosine phosphatase dephosphorylates PGP to form phosphatidylglycerol (PG). Last, cardiolipin synthase catalyzes the synthesis of cardiolipin by transferring a phosphatidyl group from a second CDP-diacylglycerol to PG. It requires a divalent metal cation cofactor.

References:
PMID 3027100, PMID 3755721, PMID 3015943, PMID 1721057, PMID 16682971, PMID 16141072